Path2Models BMID000000140243: Valine, leucine and isoleucine degradation
Organism: Legionella longbeachae serogroup 1 (strain NSW150)
29 reactions and 30 genes.
The model assigns no subsystems; reactions are grouped by the KEGG pathway of their KEGG reaction, so a group may be only a fragment of its pathway. Arrows are two-way because the pipeline did not curate directions.

- CoA + acetoacetyl-CoA(4-) <=> 2 acetyl-CoA(4-) in the intracellular. Acetyl-CoA:acetyl-CoA C-acetyltransferase (EC 2.3.1.16, 2.3.1.9), encoded by LLO_RS05515 or LLO_RS09270.
- acetoacetate + acetyl-CoA(4-) <=> (3S)-3-hydroxy-3-methylglutaryl-CoA(5-) in the intracellular. (S)-3-hydroxy-3-methylglutaryl-CoA acetoacetate-lyase (acetyl-CoA-forming) (EC 4.1.3.4), encoded by LLO_RS05490 or MetaCyc_GJAR_1147_MONOMER.
- H2O + 3-methylglutaconyl-CoA <=> (3S)-3-hydroxy-3-methylglutaryl-CoA(5-) in the intracellular. (S)-3-Hydroxy-3-methylglutaryl-CoA hydro-lyase (trans-3-methylglutaconyl-CoA-forming) (EC 4.2.1.18), encoded by LLO_RS05500.
- CoA + 2-methylacetoacetyl-CoA(4-) <=> acetyl-CoA(4-) + propionyl-CoA(4-) in the intracellular. acetyl-CoA:propanoyl-CoA 2-C-acetyltransferase (EC 2.3.1.16, 2.3.1.9), encoded by LLO_RS11830.
- CoA + NAD(+) + (S)-methylmalonate semialdehyde <=> NADH(2-) + CO(2) + propionyl-CoA(4-) in the intracellular. (S)-Methylmalonate semialdehyde:NAD+ oxidoreductase (CoA-propanoylating) (EC 1.2.1.27), encoded by LLO_RS16520.
- 2 H(+) + (S)-3-methyl-2-oxovalerate + Thiamine diphosphate <=> CO(2) + 2-Methyl-1-hydroxybutyl-TPP in the intracellular. R07603 (EC 1.2.4.4), encoded by LLO_RS03295 or lpdA.
- H(+) + [Dihydrolipoyllysine-residue (2-methylpropanoyl)transferase] S-(2-methylbutanoyl)dihydrolipoyllysine + Thiamine diphosphate <=> 2-Methyl-1-hydroxybutyl-TPP + Enzyme N6-(lipoyl)lysine in the intracellular. R07604 (EC 1.2.4.4), encoded by LLO_RS03295 or lpdA.
- H(+) + NADH(2-) + Enzyme N6-(lipoyl)lysine <=> dihydrolipoylprotein + NAD(+) in the intracellular. enzyme N6-(dihydrolipoyl)lysine:NAD+ oxidoreductase (EC 1.8.1.4), encoded by lpdA or LLO_RS02045 or odhB or LLO_RS09930 or LLO_RS09935 or LLO_RS03295 or LLO_RS07765 or LLO_RS07770 or pdhA or aceF or aceE.
- dihydrolipoylprotein + 2-methylbutanoyl-CoA <=> CoA + [Dihydrolipoyllysine-residue (2-methylpropanoyl)transferase] S-(2-methylbutanoyl)dihydrolipoyllysine in the intracellular. (S)-2-methylbutanoyl-CoA:enzyme N6-(dihydrolipoyl)lysine S-(2-methylbutanoyl)transferase (EC 2.3.1.168), encoded by LLO_RS03295 or lpdA.
- H2O + (3R)-beta-leucine zwitterion + NAD(+) <=> H(+) + NADH(2-) + NH4(+) + 3-oxo-4-methylpentanoate in the intracellular. (3R)-beta-leucine:NAD+ oxidoreductase(deaminating) (EC 1.4.1.9), encoded by LLO_RS03135.
- H(+) + NADH(2-) + NH4(+) + 4-methyl-2-oxopentanoate <=> L-leucine zwitterion + H2O + NAD(+) in the intracellular. L-leucine:NAD+ oxidoreductase (deaminating) (EC 1.4.1.9), encoded by LLO_RS03135 or LLO_RS13845 or MetaCyc_GJAR_643_MONOMER.
- 4-methyl-2-oxopentanoate + L-glutamate <=> L-leucine zwitterion + 2-oxoglutarate in the intracellular. L-Leucine:2-oxoglutarate aminotransferase (EC 2.6.1.42, 2.6.1.6, 2.6.1.67), encoded by LLO_RS13845 or LLO_RS03135.
- 3-methyl-2-oxobutanoate + L-glutamate <=> L-valine zwitterion + 2-oxoglutarate in the intracellular. L-Valine:2-oxoglutarate aminotransferase (EC 2.6.1.42, 2.6.1.6), encoded by LLO_RS13845 or LLO_RS03135.
- 2-oxoglutarate + L-isoleucine zwitterion <=> (S)-3-methyl-2-oxovalerate + L-glutamate in the intracellular. L-Isoleucine:2-oxoglutarate aminotransferase (EC 2.6.1.42, 2.6.1.67), encoded by LLO_RS13845 or LLO_RS03135.
- H2O + L-isoleucine zwitterion + dioxygen <=> NH4(+) + hydrogen peroxide + (S)-3-methyl-2-oxovalerate in the intracellular. L-Isoleucine:oxygen oxidoreductase (deaminating) (EC 1.4.3.2), encoded by LLO_RS13845.
- H(+) + NADH(2-) + NH4(+) + 3-methyl-2-oxobutanoate <=> L-valine zwitterion + H2O + NAD(+) in the intracellular. L-Valine:NAD+ oxidoreductase(deaminating) (EC 1.4.1.23, 1.4.1.9), encoded by LLO_RS03135 or LLO_RS13845.
- 3-hydroxy-2-isobutyrate + NAD(+) <=> H(+) + NADH(2-) + (S)-methylmalonate semialdehyde in the intracellular. 3-Hydroxy-2-methylpropanoate:NAD+ oxidoreductase (EC 1.1.1.31, 1.1.1.35), encoded by LLO_RS09265 or mmsB or MetaCyc_GJAR_3517_MONOMER.
- H2O + NAD(+) + (S)-methylmalonate semialdehyde <=> 2 H(+) + NADH(2-) + methylmalonate(2-) in the intracellular. (S)-Methylmalonate semialdehyde:NAD+ oxidoreductase (EC 1.2.1.3), encoded by amaB or LLO_RS12620.
- H(+) + NADH(2-) + 2-methylacetoacetyl-CoA(4-) <=> (2S,3S)-3-hydroxy-2-methylbutanoyl-CoA(4-) + NAD(+) in the intracellular. (2S,3S)-3-hydroxy-2-methylbutanoyl-CoA:NAD+ oxidoreductase (EC 1.1.1.178, 1.1.1.35), encoded by LLO_RS09265.
- H2O + 2-methylbut-2-enoyl-CoA <=> (2S,3S)-3-hydroxy-2-methylbutanoyl-CoA(4-) in the intracellular. (2S,3S)-3-Hydroxy-2-methylbutanoyl-CoA hydro-liase (EC 4.2.1.17), encoded by LLO_RS09265.
- 2-oxoglutarate + (S)-3-aminoisobutyric acid zwitterion <=> L-glutamate + (S)-methylmalonate semialdehyde in the intracellular. L-3-amino-isobutanoate:2-oxoglutarate aminotransferase (EC 2.6.1.22), encoded by MetaCyc_GJAR_64_MONOMER.
- H(+) + [Dihydrolipoyllysine-residue (2-methylpropanoyl)transferase] S-(2-methylpropanoyl)dihydrolipoyllysine + Thiamine diphosphate <=> 2-Methyl-1-hydroxypropyl-TPP + Enzyme N6-(lipoyl)lysine in the intracellular. R07600 (EC 1.2.4.4), encoded by LLO_RS03295.
- 2 H(+) + 3-methyl-2-oxobutanoate + Thiamine diphosphate <=> CO(2) + 2-Methyl-1-hydroxypropyl-TPP in the intracellular. R07599 (EC 1.2.4.4), encoded by LLO_RS03295.
- 2 H(+) + 4-methyl-2-oxopentanoate + Thiamine diphosphate <=> CO(2) + 3-Methyl-1-hydroxybutyl-TPP in the intracellular. R07601 (EC 1.2.4.4), encoded by LLO_RS03295.
- H(+) + [Dihydrolipoyllysine-residue (2-methylpropanoyl)transferase] S-(3-methylbutanoyl)dihydrolipoyllysine + Thiamine diphosphate <=> 3-Methyl-1-hydroxybutyl-TPP + Enzyme N6-(lipoyl)lysine in the intracellular. R07602 (EC 1.2.4.4), encoded by LLO_RS03295.
- H(+) + ADP + phosphate + 3-methylglutaconyl-CoA <=> ATP + 3-methylbut-2-enoyl-CoA + bicarbonate in the intracellular. 3-Methylcrotonoyl-CoA:carbon-dioxide ligase (ADP-forming) (EC 6.4.1.4), encoded by LLO_RS05495 or LLO_RS05505.
- H2O + 3-methylbut-2-enoyl-CoA <=> 3-hydroxyisovaleryl-CoA in the intracellular. 3-Hydroxyisopentyl-CoA hydro-lyase (EC 4.2.1.17), encoded by LLO_RS09265.
- H(+) + isovaleryl-CoA + FAD <=> H(+) + FADH2 + 3-methylbut-2-enoyl-CoA in the intracellular. 3-methylbutanoyl-CoA:(acceptor) 2,3-oxidoreductase (EC 1.3.8.4, 1.3.8.7, 1.3.99.10, 1.3.99.3), encoded by LLO_RS05520.
- H2O + methacrylyl-CoA <=> (S)-3-hydroxyisobutyryl-CoA in the intracellular. (S)-3-Hydroxyisobutyryl-CoA hydro-lyase (EC 4.2.1.17), encoded by LLO_RS09265.

Genes: lpdA, LLO_RS02045, odhB, LLO_RS09930, LLO_RS09935, LLO_RS03295, LLO_RS07765, LLO_RS07770, pdhA, aceF, aceE, LLO_RS05515, LLO_RS09270, LLO_RS05490, MetaCyc_GJAR_1147_MONOMER, LLO_RS03135, LLO_RS05500, LLO_RS05495, LLO_RS05505, LLO_RS09265, LLO_RS05520, LLO_RS13845, MetaCyc_GJAR_643_MONOMER, LLO_RS11830, mmsB, MetaCyc_GJAR_3517_MONOMER, amaB, LLO_RS12620, LLO_RS16520, MetaCyc_GJAR_64_MONOMER